Glyoxylate and dicarboxylate metabolism in Faecalibacterium sp. UBA1360
Subsystem of 1946503.0 (lanl/friendlyNets), a genome-scale metabolic model of Faecalibacterium sp. UBA1360. It holds 6 reactions and 7 genes.
The model file names no subsystems; reactions are grouped by the subsystem or pathway that their identifiers have in BiGG, VMH, KEGG or MetaCyc, so a group may be only a fragment of its pathway.

- (R)-3-Hydroxybutanoyl-CoA <=> Crotonyl-CoA + H2O in the cytosol. (3R)-3-Hydroxybutanoyl-CoA hydro-lyase (EC 4.2.1.55), encoded by WP_097778134.1.
- Tartrate => H2O + Oxaloacetate in the cytosol. (R,R)-tartrate hydro-lyase (oxaloacetate-forming) (EC 4.2.1.32), encoded by WP_005937916.1 or WP_118526597.1.
- 4-Hydroxy-2-oxoglutarate <=> Pyruvate + Glyoxalate in the cytosol. 4-hydroxy-2-oxoglutarate glyoxylate-lyase (pyruvate-forming) (EC 4.1.3.16, 4.1.3.42), encoded by WP_118528673.1 and WP_118528673.1.
- Glycolate + NADP <=> Glyoxalate + NADPH + H+ in the cytosol. Glycolate:NADP+ oxidoreductase (EC 1.1.1.26, 1.1.1.79), encoded by WP_118527019.1 or WP_118527019.1.
- NAD + Glycolate <=> NADH + Glyoxalate + H+ in the cytosol. Glycolate:NAD+ oxidoreductase (EC 1.1.1.26, 1.1.1.29, 1.1.99.14), encoded by WP_118527019.1.
- 2-Phosphoglycolate + H2O => Phosphate + Glycolate in the cytosol. 2-Phosphoglycolate phosphohydrolase (EC 3.1.3.18), encoded by WP_243089051.1 or WP_118529205.1.

Genes: WP_097778134.1, WP_005937916.1, WP_118526597.1, WP_118527019.1, WP_118528673.1, WP_243089051.1, WP_118529205.1